EMBL GEMs Bacteroides nordii CL02T12C05: Folate Metabolism
Organism: Bacteroides nordii CL02T12C05
15 reactions and 16 genes.
The model file names no subsystems; reactions are grouped by the subsystem or pathway that their identifiers have in BiGG, VMH, KEGG or MetaCyc, so a group may be only a fragment of its pathway.

reaction | equation | compartment | EC | gene rule | PMID
AKP1: Alkaline phosphatase  Dihydroneopterin | 2-Amino-4-hydroxy-6-(erythro-1,2,3-trihydroxypropyl)dihydropteridine triphosphate + 3 H2O -> Dihydroneopterin + 2 H+ + 3 Phosphate | cytosol | 3.1.3.1 | WP_002558968.1 or WP_007483693.1 or K8P02_RS16245 | -
DHFOR2: Dihydrofolate reductase | 7,8-Dihydrofolate + NADP+ <-> NADPH + Folate | cytosol | - | WP_007484265.1 | -
FTCD: Formimidoyltransferase cyclodeaminase reversible | 2 H+ + 5forthf c -> 5,10-Methenyltetrahydrofolate + Ammonium | cytosol | 4.3.1.4 | - | -
MTHFC: Methenyltetrahydrofolate cyclohydrolase | H2O + 5,10-Methenyltetrahydrofolate <-> 10-Formyltetrahydrofolate + H+ | cytosol | 3.5.4.9 | WP_007485555.1 or folD or WP_007487325.1 | -
FTHFD: Formyltetrahydrofolate deformylase | 10-Formyltetrahydrofolate + H2O -> Formate + H+ + 5,6,7,8-Tetrahydrofolate | cytosol | 3.5.1.10 | WP_002561496.1 | -
FTHFLi: Formate-tetrahydrofolate ligase | ATP + Formate + 5,6,7,8-Tetrahydrofolate -> 10-Formyltetrahydrofolate + ADP + Phosphate | cytosol | 6.3.4.3 | WP_007485555.1 or folD | -
GLUFORT: Formimidoyltransferase cyclodeaminase | L-Glutamate + 5forthf c <-> H+ + 5,6,7,8-Tetrahydrofolate + N-Formimidoyl-L-glutamate | cytosol | 4.3.1.4 | WP_007487329.1 | -
GLYCL: Glycine Cleavage System | Glycine + NAD+ + 5,6,7,8-Tetrahydrofolate -> CO2 + 5,10-Methylenetetrahydrofolate + NADH + Ammonium | cytosol | 2.1.2.10 | WP_007487517.1 or (WP_007484621.1 and WP_007484973.1 and WP_007485463.1 and WP_007487517.1) | -
MTHFD: Methylenetetrahydrofolate dehydrogenase (NADP) | 5,10-Methylenetetrahydrofolate + NADP+ <-> 5,10-Methenyltetrahydrofolate + NADPH | cytosol | 1.5.1.5 | folD | -
THFAT: Tetrahydrofolate aminomethyltransferase | H2O + 5,10-Methenyltetrahydrofolate -> 5-Formyltetrahydrofolate + H+ | cytosol | 2.1.2.10 | glyA | -
FOMETRi: Aminomethyltransferase | 5-Formyltetrahydrofolate + H+ -> H2O + 5,10-Methenyltetrahydrofolate | cytosol | 2.1.2.10 | WP_007484621.1 | -
FTHFCL: 5 formethyltetrahydrofolate cyclo ligase | 5-Formyltetrahydrofolate + ATP -> ADP + 5,10-Methenyltetrahydrofolate + Phosphate | cytosol | 6.3.3.2 | WP_081504720.1 | -
GLUFT: 5-Formyltetrahydrofolate | 5-Formyltetrahydrofolate + L-Glutamate + H+ -> 5,6,7,8-Tetrahydrofolate + N-Formyl-L-glutamate | cytosol | 2.1.2.5 | WP_007487329.1 | -
MTHFR3: 5 10 methylenetetrahydrofolatereductase  NADPH | 2 H+ + 5,10-Methylenetetrahydrofolate + NADPH -> 5-Methyltetrahydrofolate + NADP+ | cytosol | 1.5.1.20 | metF | -
GCALDD: Glycolaldehyde dehydrogenase | Glycolaldehyde + H2O + NAD+ -> Glycolate + 2 H+ + NADH | cytosol | 1.2.1.21 | - | -